# De Novo Triacylglycerol Biosynthesis TG(16:1(9Z)/18:4(6Z,9Z,12Z,15Z)/20:2(11Z,14Z)) (SMP0074379, PW075395)

Organism: Bos taurus
Category: Metabolic
Propagated by homology from PW033759

## Summary
A triglyceride (TG, triacylglycerol, TAG, or triacylglyceride) is an ester derived from glycerol and three fatty acids. Triglycerides are the main constituents of body fat in humans and other animals, as well as vegetable fat. They are also present in the blood to enable the bidirectional transference of adipose fat and blood glucose from the liver, and are a major component of human skin oils (Wikipedia). De novo biosynthesis of triglycerides is also known as the phosphatidic acid pathway, and it is mainly associated with the liver and adipose tissue. All membrane-localized enzymes are coloured dark green in the image. First, dihydroxyacetone phosphate (or glycerone phosphate) from glycolysis is used by the cytosolic enzyme glycerol-3-phosphate dehydrogenase [NAD(+)] to synthesize sn-glycerol 3-phosphate. Second, the mitochondrial outer membrane enzyme glycerol-3-phosphate acyltransferase esterifies an acyl-group to the sn-1 position of sn-glycerol 3-phosphate to form 1-acyl-sn-glycerol 3-phosphate (lysophosphatidic acid or LPA). The next three steps are localized to the endoplasmic reticulum membrane. The enzyme 1-acyl-sn-glycerol-3-phosphate acyltransferase converts LPA into phosphatidic acid (1,2-diacyl-sn-glycerol 3-phosphate) by esterifying an acyl-group to the sn-2 position of the glycerol backbone. Next, magnesium-dependent phosphatidate phosphatase catalyzes the conversion of phosphatidic acid into diacylglycerol. Last, the enzyme diacylglycerol O-acyltransferase synthesizes triacylglycerol from diacylglycerol and a fatty acyl-CoA.

## Reactions
1. NADH + Dihydroxyacetone phosphate + Hydrogen Ion => NAD + Glycerol 3-phosphate; enzyme: Glycerol-3-phosphate dehydrogenase [NAD(+)], cytoplasmic (GPD1)
2. Palmitoleyl-CoA + Glycerol 3-phosphate => Coenzyme A + LPA(16:1(9Z)/0:0); enzyme: Dihydroxyacetone phosphate acyltransferase (GNPAT)
3. Transport: LPA(16:1(9Z)/0:0) [Mitochondrial Outer Membrane] => LPA(16:1(9Z)/0:0) [Endoplasmic Reticulum Membrane]
4. LPA(16:1(9Z)/0:0) + Stearidonoyl-CoA => Coenzyme A + PA(16:1(9Z)/18:4(6Z,9Z,12Z,15Z)); enzyme: 1-acyl-sn-glycerol-3-phosphate acyltransferase alpha (AGPAT1)
5. PA(16:1(9Z)/18:4(6Z,9Z,12Z,15Z)) + Water => DG(16:1(9Z)/18:4(6Z,9Z,12Z,15Z)/0:0) + Phosphate; enzyme: Lipin 1 (LPIN1)
6. DG(16:1(9Z)/18:4(6Z,9Z,12Z,15Z)/0:0) + Eicosadienoyl-CoA => Coenzyme A + TG(16:1(9Z)/18:4(6Z,9Z,12Z,15Z)/20:2(11Z,14Z)); enzyme: Diacylglycerol O-acyltransferase 1 (DGAT1)

## Linked pathways
Glycolysis via Dihydroxyacetone phosphate

## Proteins
Glycerol-3-phosphate dehydrogenase [NAD(+)], cytoplasmic (GPD1, Q5EA88); Dihydroxyacetone phosphate acyltransferase (GNPAT, A4IF87); Lipin 1 (LPIN1, E1BPE8); Diacylglycerol O-acyltransferase 1 (DGAT1, Q8MK44); 1-acyl-sn-glycerol-3-phosphate acyltransferase alpha (AGPAT1, Q95JH2)

## Metabolites
Coenzyme A; DG(16:1(9Z)/18:4(6Z,9Z,12Z,15Z)/0:0); Dihydroxyacetone phosphate; Eicosadienoyl-CoA; Glycerol 3-phosphate; Hydrogen Ion; LPA(16:1(9Z)/0:0); NAD; NADH; PA(16:1(9Z)/18:4(6Z,9Z,12Z,15Z)); Palmitoleyl-CoA; Phosphate; Stearidonoyl-CoA; TG(16:1(9Z)/18:4(6Z,9Z,12Z,15Z)/20:2(11Z,14Z)); Water

## References
PMID 8944226